A KEGG organism pathway
Organism: Brucella suis bv. 3 (Prokaryotes > Bacteria > Alphaproteobacteria > Brucella)
Derived from the reference map by orthology, which does not show that the pathway is active here.

[Reaction sequence 1 (genes listed for only part of it)]
1) L-Glutamate => 4-Aminobutanoate. Reaction R00261. No gene is listed for this step.
2) 4-Aminobutanoate <=> Succinate semialdehyde. 4-Aminobutanoate + Pyruvate <=> Succinate semialdehyde + L-Alanine (R10178, EC 2.6.1.96). Catalysed by 4-aminobutyrate---pyruvate transaminase: DK67_10.
3) Succinate semialdehyde => Succinate. Succinate semialdehyde + NAD+ + H2O <=> Succinate + NADH + H+ (R00713, EC 1.2.1.16). Catalysed by succinate-semialdehyde dehydrogenase / glutarate-semialdehyde dehydrogenase: DK67_2406, DK67_3020, DK67_685. Alternatively: Succinate semialdehyde + NADP+ + H2O <=> Succinate + NADPH + H+ (R00714, EC 1.2.1.16, 1.2.1.79). Catalysed by succinate-semialdehyde dehydrogenase / glutarate-semialdehyde dehydrogenase: DK67_2406, DK67_3020, DK67_685.

[Further reactions]
L-Glutamate <=> Ammonia + 2-Oxoglutarate. L-Glutamate + NAD+ + H2O <=> 2-Oxoglutarate + Ammonia + NADH + H+ (R00243, EC 1.4.1.2). Catalysed by glutamate dehydrogenase: DK67_531.
L-Glutamate <=> Ammonia + 2-Oxoglutarate. L-Glutamate + NADP+ + H2O <=> 2-Oxoglutarate + Ammonia + NADPH + H+ (R00248, EC 1.4.1.13, 1.4.1.4). Catalysed by glutamate dehydrogenase (NADP+): gdhA (DK67_2013); glutamate synthase (NADPH) large chain: DK67_2086; glutamate synthase (NADPH) small chain: gltD (DK67_2087).
L-Glutamine + 2-Oxoglutarate => L-Glutamate. 2 L-Glutamate + NADP+ <=> L-Glutamine + 2-Oxoglutarate + NADPH + H+ (R00114, EC 1.4.1.13). Catalysed by glutamate synthase (NADPH) large chain: DK67_2086; glutamate synthase (NADPH) small chain: gltD.
L-Glutamate => L-Glutamine. ATP + L-Glutamate + Ammonia <=> ADP + Orthophosphate + L-Glutamine (R00253, EC 6.3.1.2). Catalysed by glutamine synthetase: glnA (DK67_1899), DK67_2696, DK67_2725.
L-Glutamine => Ammonia + L-Glutamate. L-Glutamine + H2O <=> L-Glutamate + Ammonia (R00256, EC 3.5.1.2, 6.3.5.5). Catalysed by carbamoyl-phosphate synthase large subunit: carB (DK67_823); carbamoyl-phosphate synthase small subunit: carA (DK67_827); phosphoribosylformylglycinamidine synthase subunit PurQ / glutaminase: purQ (DK67_1746).
L-Glutamine => Carbamoyl phosphate. 2 ATP + L-Glutamine + HCO3- + H2O <=> 2 ADP + Orthophosphate + L-Glutamate + Carbamoyl phosphate (R00575, EC 6.3.5.5). Catalysed by carbamoyl-phosphate synthase large subunit: carB; carbamoyl-phosphate synthase small subunit: carA.
L-Glutamine => D-Glucosamine 6-phosphate. L-Glutamine + D-Fructose 6-phosphate <=> L-Glutamate + D-Glucosamine 6-phosphate (R00768, EC 2.6.1.16). Catalysed by glutamine---fructose-6-phosphate transaminase (isomerizing): glmS (DK67_2576), DK67_2866.
L-Glutamine => 5-Phosphoribosylamine. 5-Phosphoribosylamine + Diphosphate + L-Glutamate <=> L-Glutamine + 5-Phospho-alpha-D-ribose 1-diphosphate + H2O (R01072, EC 2.4.2.14). Catalysed by amidophosphoribosyltransferase: purF (DK67_1377).
(S)-1-Pyrroline-5-carboxylate <=> L-Glutamate. (S)-1-Pyrroline-5-carboxylate + NAD+ + 2 H2O <=> L-Glutamate + NADH + H+ (R00707, EC 1.2.1.88). Catalysed by RHH-type transcriptional regulator, proline utilization regulon repressor / proline dehydrogenase / delta 1-pyrroline-5-carboxylate dehydrogenase: DK67_2687.
(S)-1-Pyrroline-5-carboxylate <=> L-Glutamate. (S)-1-Pyrroline-5-carboxylate + NADP+ + 2 H2O <=> L-Glutamate + NADPH + H+ (R00708, EC 1.2.1.88). Catalysed by RHH-type transcriptional regulator, proline utilization regulon repressor / proline dehydrogenase / delta 1-pyrroline-5-carboxylate dehydrogenase: DK67_2687.
L-Aspartate <=> Oxaloacetate. L-Aspartate + 2-Oxoglutarate <=> Oxaloacetate + L-Glutamate (R00355, EC 2.6.1.1). Catalysed by aspartate aminotransferase: DK67_818.
L-Asparagine => L-Aspartate. L-Asparagine + H2O <=> L-Aspartate + Ammonia (R00485, EC 3.5.1.1). Catalysed by L-asparaginase: DK67_399, DK67_401.
L-Aspartate => Fumarate. L-Aspartate <=> Fumarate + Ammonia (R00490, EC 4.3.1.1). Catalysed by aspartate ammonia-lyase: DK67_403.
L-Aspartate => N6-(1,2-Dicarboxyethyl)-AMP. GTP + IMP + L-Aspartate <=> GDP + Orthophosphate + N6-(1,2-Dicarboxyethyl)-AMP (R01135, EC 6.3.4.4). Catalysed by adenylosuccinate synthase: purA (DK67_649).
N6-(1,2-Dicarboxyethyl)-AMP => Fumarate. N6-(1,2-Dicarboxyethyl)-AMP <=> Fumarate + AMP (R01083, EC 4.3.2.2). Catalysed by adenylosuccinate lyase: purB (DK67_1753).
L-Aspartate => N-Carbamoyl-L-aspartate. Carbamoyl phosphate + L-Aspartate <=> Orthophosphate + N-Carbamoyl-L-aspartate (R01397, EC 2.1.3.2). Catalysed by aspartate carbamoyltransferase catalytic subunit: pyrB (DK67_2593).
L-Aspartate => N-(L-Arginino)succinate. ATP + L-Citrulline + L-Aspartate <=> AMP + Diphosphate + N-(L-Arginino)succinate (R01954, EC 6.3.4.5). Catalysed by argininosuccinate synthase: argG (DK67_119).
N-(L-Arginino)succinate => Fumarate. N-(L-Arginino)succinate <=> Fumarate + L-Arginine (R01086, EC 4.3.2.1). Catalysed by argininosuccinate lyase: argH (DK67_382).

Name of this pathway: Alanine, aspartate and glutamate metabolism - Brucella suis bv. 3
KEGG pathway bsz00250
Class: Metabolism > Amino acid metabolism
